Lysine biosynthesis in Companilactobacillus paralimentarius
Subsystem of Lactobacillus paralimentarius strain KACC 16343 (Tjmoutinho/Lactobacillus), a genome-scale metabolic model of Companilactobacillus paralimentarius. It holds 7 reactions and 4 genes.
The model file names no subsystems; reactions are grouped by the subsystem or pathway that their identifiers have in BiGG, VMH, KEGG or MetaCyc, so a group may be only a fragment of its pathway.

- H2O + N-acetyl-LL-2,6-diaminopimelate <=> Acetate + LL-2,6-Diaminopimelate in the cytosol. N6-Acetyl-LL-2,6-diaminoheptanedioate amidohydrolase (EC 3.5.1.47), encoded by 83526_._4_._peg_._2377.
- LL-2,6-Diaminopimelate <=> meso-2,6-Diaminopimelate in the cytosol. LL-2,6-Diaminoheptanedioate 2-epimerase (EC 5.1.1.7), encoded by 83526_._4_._peg_._2372.
- H+ + meso-2,6-Diaminopimelate <=> CO2 + L-Lysine in the cytosol. meso-2,6-diaminoheptanedioate carboxy-lyase (L-lysine-forming) (EC 4.1.1.20), encoded by 83526_._4_._peg_._2375.
- ATP + meso-2,6-Diaminopimelate + UDP-N-acetylmuramoyl-L-alanyl-D-glutamate => ADP + Phosphate + H+ + UDP-N-acetylmuramoyl-L-alanyl-D-gamma-glutamyl-meso-2-6-diaminopimelate in the cytosol. UDP-N-acetylmuramoyl-L-alanyl-D-glutamate:(L)-meso-2,6-diaminoheptanedioate gamma-ligase (ADP-forming) (EC 6.3.2.13), no gene assigned.
- ATP + Ala-Ala + UDP-N-acetylmuramoyl-L-alanyl-D-gamma-glutamyl-meso-2-6-diaminopimelate => ADP + Phosphate + H+ + UDP-N-acetylmuramoyl-L-alanyl-D-glutamyl-6-carboxy-L-lysyl-D-alanyl- D-alanine in the cytosol. UDP-N-acetylmuramoyl-L-alanyl-D-glutamyl-meso-2,6-diaminoheptanedioate:D-alanyl-D-alanine ligase(ADP-forming) (EC 6.3.2.10, 6.3.2.15), no gene assigned.
- L-2-Amino-6-oxopimelate => H2O + H+ + tetrahydrodipicolinate in the cytosol. rxn03012 (EC 3.5.99.-), no gene assigned.
- H2O + Acetyl-CoA + tetrahydrodipicolinate <=> CoA + L-2-Acetamido-6-oxopimelate in the cytosol. Acetyl-CoA:L-2,3,4,5-tetrahydrodipicolinate N2-acetyltransferase (EC 2.3.1.89), encoded by 83526_._4_._peg_._2376.

Genes: 83526_._4_._peg_._2376, 83526_._4_._peg_._2372, 83526_._4_._peg_._2377, 83526_._4_._peg_._2375